Methane metabolism in Leptospira interrogans serogroup Icterohaemorrhagiae serovar copenhageni (strain Fiocruz L1-130)
Subsystem of Path2Models BMID000000140361, a genome-scale metabolic model of Leptospira interrogans serogroup Icterohaemorrhagiae serovar copenhageni (strain Fiocruz L1-130). It holds 26 reactions and 40 genes.
The model assigns no subsystems; reactions are grouped by the KEGG pathway of their KEGG reaction, so a group may be only a fragment of its pathway. Arrows are two-way because the pipeline did not curate directions.

reaction | equation | compartment | EC | gene rule | PMID
MNXR2184_i: D-fructose-1,6-bisphosphate D-glyceraldehyde-3-phosphate-lyase (glycerone-phosphate-forming) | D-fructofuranose 1,6-bisphosphate(4-) ⇌ D-glyceraldehyde 3-phosphate + glycerone phosphate | intracellular | 4.1.2.13 | LIC_RS11405 or MetaCyc_GHQI_2226_MONOMER | -
MNXR39694_i: ATP:D-fructose-6-phosphate 1-phosphotransferase | H(+) + D-fructofuranose 1,6-bisphosphate(4-) + ADP ⇌ ATP + beta-D-fructofuranose 6-phosphate(2-) | intracellular | 2.7.1.11 | LIC_RS18435 or fbp or MetaCyc_GHQI_3572_MONOMER | -
MNXR39683_i: D-Fructose-1,6-bisphosphate 1-phosphohydrolase | H2O + D-fructofuranose 1,6-bisphosphate(4-) ⇌ beta-D-fructofuranose 6-phosphate(2-) + phosphate | intracellular | 3.1.3.11 | fbp or LIC_RS18435 or MetaCyc_GHQI_1701_MONOMER | -
MNXR3464_i: (S)-malate:NAD+ oxidoreductase | H(+) + NADH(2-) + oxaloacetate ⇌ NAD(+) + (S)-malate | intracellular | 1.1.1.299, 1.1.1.37, 1.1.1.38 | LIC_RS09090 or MetaCyc_GHQI_1777_MONOMER | -
MNXR9750_i: (S)-Malate:CoA ligase (ADP-forming) | CoA + ATP + (S)-malate ⇌ (S)-malyl-CoA + ADP + phosphate | intracellular | 6.2.1.9 | MetaCyc_GHQI_2566_MONOMER | -
MNXR7109_i: (3S)-3-carboxy-3-hydroxypropanoyl-CoA glyoxylate-lyase (acetyl-CoA-forming) | acetyl-CoA(4-) + glyoxylate ⇌ (S)-malyl-CoA | intracellular | 4.1.3.24 | - | -
MNXR4184_i: 3-Phospho-D-glycerate:NAD+ 2-oxidoreductase | H(+) + NADH(2-) + 3-phospho-hydroxypyruvate ⇌ 3-phospho-D-glycerate + NAD(+) | intracellular | 1.1.1.95 | serA or MetaCyc_GHQI_1986_MONOMER or MetaCyc_GHQI_2146_MONOMER or MetaCyc_GHQI_2547_MONOMER | -
MNXR4195_i: 2-Phospho-D-glycerate 2,3-phosphomutase | 3-phospho-D-glycerate ⇌ 2-phospho-D-glycerate | intracellular | 5.4.2.1, 5.4.2.4 | gpmI or LIC_RS18595 or MetaCyc_GHQI_3603_MONOMER or MetaCyc_GHQI_322_MONOMER or MetaCyc_GHQI_3349_MONOMER or MetaCyc_GHQI_381_MONOMER | -
MNXR1898_i: 2-phospho-D-glycerate hydro-lyase (phosphoenolpyruvate-forming) | H2O + phosphoenolpyruvate ⇌ 2-phospho-D-glycerate | intracellular | 4.2.1.11 | eno or MetaCyc_GHQI_1950_MONOMER | -
MNXR2757_i: ATP:(R)-glycerate 2-phosphotransferase | H(+) + 2-phospho-D-glycerate + ADP ⇌ D-glycerate + ATP | intracellular | 2.7.1.165, 2.7.1.31 | MetaCyc_GHQI_1443_MONOMER | -
MNXR2769_i: D-Glycerate:NAD+ 2-oxidoreductase | H(+) + NADH(2-) + 3-hydroxypyruvate ⇌ D-glycerate + NAD(+) | intracellular | 1.1.1.26, 1.1.1.29, 1.1.1.79, 1.1.1.81 | - | -
MNXR640_i: methanol:NAD+ oxidoreductase | H(+) + NADH(2-) + formaldehyde ⇌ methanol + NAD(+) | intracellular | 1.1.1.244 | LIC_RS10380 | -
MNXR10335_i: Methanol:oxygen oxidereductase | hydrogen peroxide + formaldehyde ⇌ methanol + dioxygen | intracellular | 1.1.3.13 | LIC_RS10380 | -
MNXR14745_i: methanol:ferricytochrome-c oxidoreductase | 2 H(+) + 2 ferrocytochrome c + formaldehyde ⇌ methanol + 2 ferricytochrome c | intracellular | 1.1.2.7 | LIC_RS10380 | -
MNXR32268_i: 3-Phosphoserine:2-oxoglutarate aminotransferase | 2-oxoglutarate + O-phospho-L-serine ⇌ 3-phospho-hydroxypyruvate + L-glutamate | intracellular | 2.6.1.52 | serC or MetaCyc_GHQI_314_MONOMER | -
MNXR4486_i: O-phospho-L-serine phosphohydrolase | H2O + O-phospho-L-serine ⇌ L-serine + phosphate | intracellular | 3.1.3.2, 3.1.3.26, 3.1.3.3, 3.1.3.8 | serB or MetaCyc_GHQI_1770_MONOMER | -
MNXR2619_i: 5,10-Methylenetetrahydrofolate:glycine hydroxymethyltransferase | (6R)-5,10-methylenetetrahydrofolate + H2O + glycine ⇌ L-serine + (6S)-5,6,7,8-tetrahydrofolate | intracellular | 2.1.2.1 | glyA or gcvT or MetaCyc_GHQI_2328_MONOMER | -
MNXR18595_i: 5,10-methylenetetrahydromethanopterin:glycine hydroxymethyltransferase | H2O + glycine + 5,10-methylenetetrahydromethanopterin(3-) ⇌ L-serine + 5,6,7,8-tetrahydromethanopterin(3-) | intracellular | 2.1.2.-, 2.1.2.1 | glyA | -
MNXR5465_i: L-Serine:glyoxylate aminotransferase | L-serine + glyoxylate ⇌ glycine + 3-hydroxypyruvate | intracellular | 2.6.1.45 | glyA | -
MNXR4381_i: phosphate:oxaloacetate carboxy-lyase (adding phosphate;phosphoenolpyruvate-forming) | H(+) + oxaloacetate + phosphate ⇌ CO(2) + H2O + phosphoenolpyruvate | intracellular | 4.1.1.31 | pckA | -
MNXR56605_i: pyruvate:ferredoxin 2-oxidoreductase (CoA-acetylating) | H(+) + CO(2) + reduced ferredoxin + acetyl-CoA(4-) ⇌ CoA + oxidized ferredoxin + pyruvate | intracellular | 1.2.7.-, 1.2.7.1 | lpdA or LIC_RS09195 or pdhA or LIC_RS09675 or lpdA | -
MNXR4414_i: ATP:pyruvate,water phosphotransferase | H2O + pyruvate + ATP ⇌ 2 H(+) + AMP + phosphoenolpyruvate + phosphate | intracellular | 2.7.9.2 | pyk or pyk | -
MNXR390_i: ATP:acetate phosphotransferase | acetyl phosphate(2-) + ADP ⇌ acetate + ATP | intracellular | 2.7.2.1, 2.7.2.15 | MetaCyc_GHQI_3404_MONOMER | -
MNXR453_i: Acetate:CoA ligase (AMP-forming) | diphosphate(3-) + AMP + acetyl-CoA(4-) ⇌ CoA + acetate + ATP | intracellular | 6.2.1.1 | acs or MetaCyc_GHQI_3395_MONOMER or MetaCyc_GHQI_2509_MONOMER | -
MNXR4502_i: acetyl-CoA:phosphate acetyltransferase | CoA + acetyl phosphate(2-) ⇌ acetyl-CoA(4-) + phosphate | intracellular | 2.3.1.8 | - | -
MNXR2064_i: S-(hydroxymethyl)glutathione synthase | formaldehyde + glutathione ⇌ S-(hydroxymethyl)glutathione(1-) | intracellular | 4.4.1.22 | - | -